One subsystem of AGORA2 Serratia rubidaea NBRC 103169, a genome-scale metabolic model of Serratia rubidaea NBRC 103169, version 2.01: 44 reactions and 22 genes.

1. glucosamine-1-phosphate N-acetyltransferase, EC 2.3.1.157
   Acetyl-CoA + D-Glucosamine 1-phosphate -> N-Acetyl-D-glucosamine 1-phosphate + Coenzyme A + proton  (cytosol)
   Genes: SR2_RS11520 and SR2_RS11520

2. glutamine synthetase (uaaAgld), EC 6.3.1.2
   ATP + Ammonium + Undecaprenyl-diphospho-N-acetylmuramoyl-(N-acetylglucosamine)-L-alanyl-D-glutamyl-L-lysyl-D-alanyl-D-alanine -> ADP + proton + hydrogenphosphate + Undecaprenyl-diphospho-N-acetylmuramoyl-(N-acetylglucosamine)-L-alanyl-D-glutaminyl-L-lysyl-D-alanyl-D-alanine  (cytosol)
   Genes: SR2_RS20765

3. 3-hydroxybutyryl-CoA dehydrogenase, EC 1.1.1.157
   3-hydroxyadipyl-CoA + Nicotinamide adenine dinucleotide -> 2 proton + Nicotinamide adenine dinucleotide - reduced + 3-Oxoadipyl-CoA  (cytosol)

4. Hexadecanoyl(palmitoyl)-glycerol-3-phosphate O-acyltransferase
   Glycerol 3-phosphate + fa6coa,Iso-C16:0 CoA Isohexadecanoyl-CoA <-> 1-hexadecanoyl-sn-glycerol 3-phosphate + Coenzyme A  (cytosol)
   Genes: SR2_RS17400 or (SR2_RS21840 and SR2_RS05045)

5. phosphoglucosamine mutase, EC 5.4.2.10
   D-Glucosamine 1-phosphate <-> D-Glucosamine 6-phosphate  (cytosol)
   Genes: SR2_RS12165

6. Polyglycerol-phosphate alpha-glucosyltransferase
   Prenol-45n teichoic acid + 45 UDPglucose <-> 45 proton + Prenol-45n teichoic acid-glucose substituted + 45 UDP  (cytosol)
   Genes: SR2_RS06495

7. Stearoyl-glycerol-3-phosphate O-acyltransferase
   Glycerol 3-phosphate + Stearoyl-CoA (n-C18:0CoA) -> 1-octadecanoyl-sn-glycerol 3-phosphate + Coenzyme A  (cytosol)
   Genes: SR2_RS17400 or (SR2_RS05045 and SR2_RS21840)

8. Tetradecanoyl-CoA(myristoyl)-glycerol-3-phosphate O-acyltransferase
   Glycerol 3-phosphate + Tetradecanoyl-CoA (n-C14:0CoA) <-> 1-tetradecanoyl-sn-glycerol 3-phosphate + Coenzyme A  (cytosol)
   Genes: SR2_RS17400 or (SR2_RS21840 and SR2_RS05045)

9. dTDP-4-amino-4,6-dideoxy-D-glucose transaminase, EC 2.6.1.59
   dTDP-4-dehydro-6-deoxy-alpha-D-glucose(2-) + L-glutamate -> 2-Oxoglutarate + dTDP-4-amino-4,6-dideoxy-D-galactose  (cytosol)
   Genes: SR2_RS10620

10. dTDP-4-amino-4,6-dideoxy-D-glucose acetyltransferase, EC 2.3.1.210
   Acetyl-CoA + dTDP-4-amino-4,6-dideoxy-D-galactose -> Coenzyme A + dTDP-4-acetamido-4,6-dideoxy-D-galactose + proton  (cytosol)
   Genes: SR2_RS10625

11. DTDP-4-Dehydrorhamnose 3, 5-Epimerase, EC 5.1.3.13
   dTDP-4-dehydro-6-deoxy-alpha-D-glucose(2-) -> dTDP-4-dehydro-6-deoxy-L-mannose(2-)  (cytosol)
   Genes: SR2_RS06560

12. Myristoyl-lipoteichoic acid synthesis n=24 linked glucose substituted
   Myristoyllipoteichoic acid (n=24), linked, unsubstituted + 24 UDPglucose <-> 24 proton + Myristoyllipoteichoic acid (n=24), linked, glucose substituted + 24 UDP  (cytosol)
   Genes: SR2_RS06495

13. Palmitoyl-lipoteichoic acid synthesis n=24 linked glucose substituted
   Palmitoyllipoteichoic acid (n=24), linked, unsubstituted + 24 UDPglucose <-> 24 proton + Palmitoyllipoteichoic acid (n=24), linked, glucose substituted + 24 UDP  (cytosol)
   Genes: SR2_RS06495

14. Stearoyl-lipoteichoic acsd synthesis n=24 linked glucose substituted
   Stearoyllipoteichoic acid (n=24), linked, unsubstituted + 24 UDPglucose <-> 24 proton + Stearoyllipoteichoic acid (n=24), linked, glucose substituted + 24 UDP  (cytosol)
   Genes: SR2_RS06495

15. Anteisopentadecanoyl-lipoteichoic acid synthesis n=24 linked glucose substituted
   Anteisopentadecanoyllipoteichoic acid (n=24), linked, unsubstituted + 24 UDPglucose <-> Anteisopentadecanoyllipoteichoic acid (n=24), linked, glucose substituted + 24 proton + 24 UDP  (cytosol)
   Genes: SR2_RS06495

16. Anteisoheptadecanoyl-lipoteichoic acid synthesis n=24 linked glucose substituted
   Anteisoheptadecanoyllipoteichoic acid (n=24), linked, unsubstituted + 24 UDPglucose <-> Anteisoheptadecanoyllipoteichoic acid (n=24), linked, glucose substituted + 24 proton + 24 UDP  (cytosol)
   Genes: SR2_RS06495

17. Isotetradecanoyl-lipoteichoic acid synthesis n=24 linked glucose substituted
   Isotetradecanoyllipoteichoic acid (n=24), linked, unsubstituted + 24 UDPglucose <-> 24 proton + Isotetradecanoyllipoteichoic acid (n=24), linked, glucose substituted + 24 UDP  (cytosol)
   Genes: SR2_RS06495

18. Isopentadecanoyl-lipoteichoic acid synthesis n=24 linked glucose substituted
   Isopentadecanoyllipoteichoic acid (n=24), linked, unsubstituted + 24 UDPglucose <-> 24 proton + Isopentadecanoyllipoteichoic acid (n=24), linked, glucose substituted + 24 UDP  (cytosol)
   Genes: SR2_RS06495

19. Isohexadecanoyl-lipoteichoic acid synthesis n=24 linked glucose substituted
   Isohexadecanoyllipoteichoic acid (n=24), linked, unsubstituted + 24 UDPglucose <-> 24 proton + Isohexadecanoyllipoteichoic acid (n=24), linked, glucose substituted + 24 UDP  (cytosol)
   Genes: SR2_RS06495

20. Isoheptadecanoyl-lipoteichoic acid synthesis n=24 linked glucose substituted
   Isoheptadecanoyllipoteichoic acid (n=24), linked, unsubstituted + 24 UDPglucose <-> 24 proton + Isoheptadecanoyllipoteichoic acid (n=24), linked, glucose substituted + 24 UDP  (cytosol)
   Genes: SR2_RS06495

21. myristoyl-lipoteichoic acid synthesis (n=24), linked, N-acetylglucosamine substituted, EC 2.7.8.-
   Myristoyllipoteichoic acid (n=24), linked, unsubstituted + 24 UDP-N-acetyl-alpha-D-glucosamine(2-) <-> 24 proton + Myristoyllipoteichoic acid (n=24), linked, N-acetyl-D-glucosamine + 24 UDP  (cytosol)
   Genes: SR2_RS10645 or SR2_RS00500

22. palmitoyl-lipoteichoic acid synthesis (n=24), linked, N-acetylglucosamine substituted, EC 2.7.8.-
   Palmitoyllipoteichoic acid (n=24), linked, unsubstituted + 24 UDP-N-acetyl-alpha-D-glucosamine(2-) <-> 24 proton + Palmitoyllipoteichoic acid (n=24), linked, N-acetyl-D-glucosamine + 24 UDP  (cytosol)
   Genes: SR2_RS10645 or SR2_RS00500

23. stearoyl-lipoteichoic acid synthesis (n=24), linked, N-acetylglucosamine substituted, EC 2.7.8.-
   Stearoyllipoteichoic acid (n=24), linked, unsubstituted + 24 UDP-N-acetyl-alpha-D-glucosamine(2-) <-> 24 proton + Stearoyllipoteichoic acid (n=24), linked, N-acetyl-D-glucosamine + 24 UDP  (cytosol)
   Genes: SR2_RS00500 or SR2_RS10645

24. anteisopentadecanoyl-lipoteichoic acid synthesis (n=24), linked, N-acetylglucosamine substituted, EC 2.7.8.-
   Anteisopentadecanoyllipoteichoic acid (n=24), linked, unsubstituted + 24 UDP-N-acetyl-alpha-D-glucosamine(2-) <-> Anteisopentadecanoyllipoteichoic acid (n=24), linked, N-acetyl-D-glucosamine + 24 proton + 24 UDP  (cytosol)
   Genes: SR2_RS10645 or SR2_RS00500

25. anteisoheptadecanoyl-lipoteichoic acid synthesis (n=24), linked, N-acetylglucosamine substituted, EC 2.7.8.-
   Anteisoheptadecanoyllipoteichoic acid (n=24), linked, unsubstituted + 24 UDP-N-acetyl-alpha-D-glucosamine(2-) <-> Anteisoheptadecanoyllipoteichoic acid (n=24), linked, N-acetyl-D-glucosamine + 24 proton + 24 UDP  (cytosol)
   Genes: SR2_RS00500 or SR2_RS10645

26. isotetradecanoyl-lipoteichoic acid synthesis (n=24), linked, N-acetylglucosamine substituted, EC 2.7.8.-
   Isotetradecanoyllipoteichoic acid (n=24), linked, unsubstituted + 24 UDP-N-acetyl-alpha-D-glucosamine(2-) <-> 24 proton + Isotetradecanoyllipoteichoic acid (n=24), linked, N-acetyl-D-glucosamine + 24 UDP  (cytosol)
   Genes: SR2_RS00500 or SR2_RS10645

27. isopentadecanoyl-lipoteichoic acid synthesis (n=24), linked, N-acetylglucosamine substituted, EC 2.7.8.-
   Isopentadecanoyllipoteichoic acid (n=24), linked, unsubstituted + 24 UDP-N-acetyl-alpha-D-glucosamine(2-) <-> 24 proton + Isopentadecanoyllipoteichoic acid (n=24), linked, N-acetyl-D-glucosamine + 24 UDP  (cytosol)
   Genes: SR2_RS10645 or SR2_RS00500

28. isohexadecanoyl-lipoteichoic acid synthesis (n=24), linked, N-acetylglucosamine substituted, EC 2.7.8.-
   Isohexadecanoyllipoteichoic acid (n=24), linked, unsubstituted + 24 UDP-N-acetyl-alpha-D-glucosamine(2-) <-> 24 proton + Isohexadecanoyllipoteichoic acid (n=24), linked, N-acetyl-D-glucosamine + 24 UDP  (cytosol)
   Genes: SR2_RS10645 or SR2_RS00500

29. isoheptadecanoyl-lipoteichoic acid synthesis (n=24), linked, N-acetylglucosamine substituted, EC 2.7.8.-
   Isoheptadecanoyllipoteichoic acid (n=24), linked, unsubstituted + 24 UDP-N-acetyl-alpha-D-glucosamine(2-) <-> 24 proton + Isoheptadecanoyllipoteichoic acid (n=24), linked, N-acetyl-D-glucosamine + 24 UDP  (cytosol)
   Genes: SR2_RS10645 or SR2_RS00500

30. UDP-N-acetylenolpyruvoylglucosamine reductase, EC 1.1.1.158
   proton + Nicotinamide adenine dinucleotide phosphate - reduced + UDP-N-acetyl-3-O-(1-carboxyvinyl)-D-glucosamine -> Nicotinamide adenine dinucleotide phosphate + UDP-N-acetylmuramate  (cytosol)
   Genes: SR2_RS22690

31. UDP-N-acetylmuramoyl-L-alanine synthetase, EC 6.3.2.8
   L-alanine + ATP + UDP-N-acetylmuramate -> ADP + proton + hydrogenphosphate + UDP-N-acetylmuramoyl-L-alanine  (cytosol)
   Genes: SR2_RS13680

32. UDP-N-acetylmuramoyl-L-alanyl-D-glutamate synthetase, EC 6.3.2.9
   ATP + D-Glutamate + UDP-N-acetylmuramoyl-L-alanine -> ADP + proton + hydrogenphosphate + UDP-N-acetylmuramoyl-L-alanyl-D-glutamate  (cytosol)
   Genes: SR2_RS13665

33. UDP-N-acetylmuramoyl-L-alanyl-D-glutamyl-meso-2,6-diaminopimelate synthetase, EC 6.3.2.13
   meso-2,6-Diaminoheptanedioate + ATP + UDP-N-acetylmuramoyl-L-alanyl-D-glutamate -> ADP + proton + hydrogenphosphate + UDP-N-acetylmuramoyl-L-alanyl-D-gamma-glutamyl-meso-2,6-diaminopimelate  (cytosol)
   Genes: SR2_RS13650

34. UDP-N-acetylmuramoyl-L-alanyl-D-glutamyl-meso-2,6-diaminopimeloyl-D-alanyl-D-alanine synthetase, EC 6.3.2.15
   D-Alanyl-D-alanine + ATP + UDP-N-acetylmuramoyl-L-alanyl-D-gamma-glutamyl-meso-2,6-diaminopimelate -> ADP + proton + hydrogenphosphate + UDP-N-acetylmuramoyl-L-alanyl-D-glutamyl-meso-2,6-diaminopimeloyl-D-alanyl-D-alanine  (cytosol)

35. phospho-N-acetylmuramoyl-pentapeptide-transferase (meso-2,6-diaminopimelate), EC 2.7.8.13
   Undecaprenyl phosphate + UDP-N-acetylmuramoyl-L-alanyl-D-glutamyl-meso-2,6-diaminopimeloyl-D-alanyl-D-alanine -> Undecaprenyl-diphospho-N-acetylmuramoyl-L-alanyl-D-glutamyl-meso-2,6-diaminopimeloyl-D-alanyl-D-alanine + UMP  (cytosol)
   Genes: SR2_RS13660

36. UDP-N-acetylglucosamine-N-acetylmuramyl-(pentapeptide)pyrophosphoryl-undecaprenol N-acetylglucosamine transferase, EC 2.4.1.227
   UDP-N-acetyl-alpha-D-glucosamine(2-) + Undecaprenyl-diphospho-N-acetylmuramoyl-L-alanyl-D-glutamyl-meso-2,6-diaminopimeloyl-D-alanyl-D-alanine -> proton + Undecaprenyl-diphospho-N-acetylmuramoyl-(N-acetylglucosamine)-L-ala-D-glu-meso-2,6-diaminopimeloyl-D-ala-D-ala + UDP  (cytosol)
   Genes: SR2_RS13675

37. glutamine synthetase (uaagmda), EC 6.3.1.2
   ATP + Ammonium + Undecaprenyl-diphospho-N-acetylmuramoyl-(N-acetylglucosamine)-L-ala-D-glu-meso-2,6-diaminopimeloyl-D-ala-D-ala -> ADP + proton + hydrogenphosphate + Undecaprenyl-diphospho-N-acetylmuramoyl-(N-acetylglucosamine)-L-alanyl-D-glutaminyl-meso-2,6-diaminopimeloyl-D-alanyl-D-alanine  (cytosol)
   Genes: SR2_RS20765

38. Peptidoglycan subunit synthesis
   Peptidoglycan polymer (n-1 subunits) + proton + Undecaprenyl-diphospho-N-acetylmuramoyl-(N-acetylglucosamine)-L-ala-D-glu-meso-2,6-diaminopimeloyl-D-ala-D-ala -> Peptidoglycan polymer (n subunits) + Carbon dioxide + Undecaprenyl diphosphate  (cytosol)
   Genes: SR2_RS17585 or SR2_RS18850

39. undecaprenyl-diphosphatase, EC 3.6.1.27
   Water + Undecaprenyl diphosphate -> proton + hydrogenphosphate + Undecaprenyl phosphate  (cytosol)
   Genes: SR2_RS21830

40. UDP-N-acetylglucosamine:undecaprenylphosphate N-acetylglucosamine -1-phosphate transferase, EC 2.7.8.33
   UDP-N-acetyl-alpha-D-glucosamine(2-) + Undecaprenyl phosphate -> UMP + Undecaprenyl diphospho N-acetyl-glucosamine  (cytosol)
   Genes: SR2_RS00500 or SR2_RS10645

41. phospho-N-acetylmuramoyl-pentapeptide-transferase (gamma-glutamate), EC 2.7.8.13
   UDP-N-acetylmuramoyl-L-alanyl-gamma-D-glutamyl-L-lysyl-D-alanyl-D-alanine + Undecaprenyl phosphate -> Undecaprenyl-diphospho-N-acetylmuramoyl-L-alanyl-gamma-D-glutamyl-L-lysyl-D-alanyl-D-alanine + UMP  (cytosol)
   Genes: SR2_RS13660

42. UDP-N-acetylglucosamine-N-acetylmuramyl-(pentapeptide)pyrophosphoryl-undecaprenol N-acetylglucosamine transferase, EC 2.4.1.227
   Undecaprenyl-diphospho-N-acetylmuramoyl-L-alanyl-gamma-D-glutamyl-L-lysyl-D-alanyl-D-alanine + UDP-N-acetyl-alpha-D-glucosamine(2-) -> proton + Undecaprenyl-diphospho-N-acetylmuramoyl-(N-acetylglucosamine)-L-alanyl-gamma-D-glutamyl-L-lysyl-D-alanyl-D-alanine + UDP  (cytosol)
   Genes: SR2_RS13675

43. glutamine synthetase (uaaGgla), EC 6.3.1.2
   ATP + Ammonium + Undecaprenyl-diphospho-N-acetylmuramoyl-(N-acetylglucosamine)-L-alanyl-gamma-D-glutamyl-L-lysyl-D-alanyl-D-alanine -> ADP + proton + hydrogenphosphate + Undecaprenyl-diphospho-N-acetylmuramoyl-(N-acetylglucosamine)-L-alanyl-D-isoglutaminyl-L-lysyl-D-alanyl-D-alanine  (cytosol)
   Genes: SR2_RS20765

44. Undecaprenyl diphosphate synthase, EC 2.5.1.31
   Farnesyl diphosphate + 8 Isopentenyl diphosphate -> 8 Diphosphate + Undecaprenyl diphosphate  (cytosol)
   Genes: SR2_RS20055

Subsystem: Cell wall biosynthesis